Genome-scale model of Yarrowia lipolytica W29 (yhong075-sketch/iyali26_gem): Model specific
Organism: Yarrowia lipolytica
16 reactions.

reaction | equation | compartment | EC | gene rule | PMID
lipid pseudoreaction | 5.6e-05 14-demethyllanosterol + 0.000125 ergosta-5,7,22,24(28)-tetraen-3beta-ol + 1.5e-05 zymosterol + 9.6e-05 episterol + 0.000114 fecosterol + 3.2e-05 lanosterol + 0.0056 ergosterol + 0.000417 complex sphingolipid + 0.001583 1-phosphatidyl-1D-myo-inositol + 0.000812 ergosterol ester + 0.000206 fatty acid + 0.00039 phosphatidyl-L-serine + 0.00288 phosphatidylcholine + 0.000697 phosphatidylethanolamine + 0.000781 triglyceride => lipid | cytoplasm | - | - | - Closed in the default model.
yeast 5 biomass pseudoreaction | 0.00180976 H2O + 8.179e-06 L-glutamate + 1.52593e-06 L-methionine + 1.55645e-06 AMP + 1.09562e-07 dAMP + 1.55645e-06 GMP + 1.52593e-06 CMP + 1.08952e-05 L-alanine + 8.179e-06 L-glutamine + 0.00180976 ATP + 2.04475e-06 UMP + 5.24921e-06 L-aspartate + 9.91857e-06 L-glycine + 7.14137e-07 trehalose + 4.15054e-06 L-arginine + 5.24921e-06 L-asparagine + 7.75174e-06 L-serine + 1.30925e-06 L-cysteine + 7.41604e-08 dCMP + 7.41604e-08 dGMP + 1.09562e-07 dTMP + 1.58392e-05 glycogen + 2.2889e-06 L-histidine + 5.24921e-06 L-isoleucine + 3.93691e-06 L-proline + 6.01218e-06 L-threonine + 8.54523e-07 L-tryptophan + 7.62967e-06 L-leucine + 7.29396e-06 L-lysine + 3.47913e-06 L-phenylalanine + 2.74668e-08 riboflavin + 6.10373e-07 sulphate + 2.94505e-06 L-tyrosine + 7.8433e-06 L-valine + 3.47913e-05 (1-3)-beta-D-glucan + 2.50558e-05 mannan + 3.05187e-05 lipid => 0.00179145 H+_p+1 + 0.00180976 phosphate + 0.00180976 ADP + 3.05187e-05 biomass | cytoplasm | - | - | -
yeast 6 biomass pseudoreaction | 1.1348 (1-6)-beta-D-glucan [endosome] + 59.276 H2O [cytoplasm] + 0.046 AMP [cytoplasm] + 0.0036 dAMP [cytoplasm] + 0.046 GMP [cytoplasm] + 0.0447 CMP [cytoplasm] + 59.276 ATP [cytoplasm] + 0.0599 UMP [cytoplasm] + 0.4588 Ala-tRNA(Ala) [cytoplasm] + 0.0234 trehalose [cytoplasm] + 0.1607 Arg-tRNA(Arg) [cytoplasm] + 0.1017 Asn-tRNA(Asn) [cytoplasm] + 0.2975 Asp-tRNA(Asp) [cytoplasm] + 0.0066 Cys-tRNA(Cys) [cytoplasm] + 0.0024 dCMP [cytoplasm] + 0.0024 dGMP [cytoplasm] + 0.0036 dTMP [cytoplasm] + 0.5185 glycogen [cytoplasm] + 0.1054 Gln-tRNA(Gln) [cytoplasm] + 0.3018 Glu-tRNA(Glu) [cytoplasm] + 0.2904 Gly-tRNA(Gly) [cytoplasm] + 0.0663 His-tRNA(His) [cytoplasm] + 0.1927 Ile-tRNA(Ile) [cytoplasm] + 0.2964 Leu-tRNA(Leu) [cytoplasm] + 0.2862 Lys-tRNA(Lys) [cytoplasm] + 0.0507 Met-tRNA(Met) [cytoplasm] + 0.1339 Phe-tRNA(Phe) [cytoplasm] + 0.1647 Pro-tRNA(Pro) [cytoplasm] + 0.00099 riboflavin [cytoplasm] + 0.1854 Ser-tRNA(Ser) [cytoplasm] + 0.02 sulphate [cytoplasm] + 0.1914 Thr-tRNA(Thr) [cytoplasm] + 0.0284 Trp-tRNA(Trp) [cytoplasm] + 0.102 Tyr-tRNA(Tyr) [cytoplasm] + 0.2646 Val-tRNA(Val) [cytoplasm] + 1.1348 (1-3)-beta-D-glucan [cytoplasm] + 0.8079 mannan [cytoplasm] + lipid [cytoplasm] => 59.305 H+_p+1 [cytoplasm] + 58.7 phosphate [cytoplasm] + 59.276 ADP [cytoplasm] + 0.4588 tRNA(Ala) [cytoplasm] + 0.1607 tRNA(Arg) [cytoplasm] + 0.1017 tRNA(Asn) [cytoplasm] + 0.2975 tRNA(Asp) [cytoplasm] + 0.0066 tRNA(Cys) [cytoplasm] + 0.1054 tRNA(Gln) [cytoplasm] + 0.3018 tRNA(Glu) [cytoplasm] + 0.2904 tRNA(Gly) [cytoplasm] + 0.0663 tRNA(His) [cytoplasm] + 0.1927 tRNA(Ile) [cytoplasm] + 0.2964 tRNA(Leu) [cytoplasm] + 0.2862 tRNA(Lys) [cytoplasm] + 0.0507 tRNA(Met) [cytoplasm] + 0.1339 tRNA(Phe) [cytoplasm] + 0.1647 tRNA(Pro) [cytoplasm] + 0.1854 tRNA(Ser) [cytoplasm] + 0.1914 tRNA(Thr) [cytoplasm] + 0.0284 tRNA(Trp) [cytoplasm] + 0.102 tRNA(Tyr) [cytoplasm] + 0.2646 tRNA(Val) [cytoplasm] + biomass [cytoplasm] | several | - | - | - Closed in the default model.
Amino acid composition | 0.316 L-glutamate + 0.148 L-methionine + 0.388 L-alanine + 0.316 L-glutamine + 0.259 L-aspartate + 0.283 L-glycine + 0.229 L-arginine + 0.259 L-asparagine + 0.269 L-serine + 0.047 L-cysteine + 0.148 L-histidine + 0.21 L-isoleucine + 0.225 L-proline + 0.292 L-threonine + 0.047 L-tryptophan + 0.421 L-leucine + 0.334 L-lysine + 0.229 L-phenylalanine + 0.148 L-tyrosine + 0.292 L-valine => protein | cytoplasm | - | - | -
xBIOMASS | 86.7881 H2O + 0.0757 AMP + 0.0383 dAMP + 0.093 GMP + 0.0578 CMP + 86.7881 ATP + 0.0623 UMP + 0.0032 trehalose + 0.4068 chitin + 0.0377 dCMP + 0.0377 dGMP + 0.0383 dTMP + 0.4415 (1-3)-beta-D-glucan + 0.1104 mannan + protein + lipids => 86.7881 H+_p+1 + 86.7881 phosphate + 86.7881 ADP + biomass | cytoplasm | - | - | -
Non-growth associated maintenance (NGAM) | ATP + H2O => phosphate + ADP | cytoplasm | - | - | -
Acyl-CoAs pool | 0.472255 oleoyl-CoA + 0.002751 lauroyl-CoA + 0.001834 myristoyl-CoA + 0.17423 palmitoyl-CoA + 0.038514 stearoyl-CoA + 0.182483 linoleoyl-CoA + 0.078933 palmitoleoyl-CoA <=> 0.951 acyl-CoA | endosomal membrane | - | - | -
Acyl-CoAs pool | 0.002751 lauroyl-CoA + 0.001834 myristoyl-CoA + 0.17423 palmitoyl-CoA + 0.038514 stearoyl-CoA + 0.472255 oleoyl-CoA + 0.182483 linoleoyl-CoA + 0.078933 palmitoleoyl-CoA <=> 0.951 acyl-CoA | lipid particle | - | - | -
Acyl-CoAs pool | 0.472255 oleoyl-CoA + 0.002751 lauroyl-CoA + 0.001834 myristoyl-CoA + 0.17423 palmitoyl-CoA + 0.038514 stearoyl-CoA + 0.182483 linoleoyl-CoA + 0.078933 palmitoleoyl-CoA <=> 0.951 acyl-CoA | mitochondrial membrane | - | - | -
Fatty acids pool | 0.003 laurate + 0.002 myristate + 0.19 palmitate + 0.042 stearate + 0.515 oleate + 0.199 linoleate <=> 0.951 fatty acid | endosomal membrane | - | - | -
Fatty acids pool | 0.515 oleate + 0.19 palmitate + 0.042 stearate + 0.003 laurate + 0.002 myristate + 0.199 linoleate <=> 0.951 fatty acid | endosome | - | - | -
Fatty acids pool | 0.003 laurate + 0.002 myristate + 0.19 palmitate + 0.042 stearate + 0.515 oleate + 0.199 linoleate <=> 0.951 fatty acid | lipid particle | - | - | -
Lipids pool | 21.176 ergosterol [cytoplasm] + 0.1 ergosteryl palmitoleate [lipid particle] + 0.305 ergosteryl oleate [lipid particle] + 1.967 phosphatidyl-L-serine [endosomal membrane] + 12.51 triglyceride [lipid particle] + 3.152 fatty acid [lipid particle] + 3.6 1-phosphatidyl-1D-myo-inositol [endosomal membrane] + 0.842 cardiolipin [mitochondrial membrane] + 10.101 phosphatidylethanolamine [lipid particle] + 14.24 phosphatidylcholine [lipid particle] + 3.399 phosphatidate [lipid particle] => 1000 lipids [cytoplasm] | several | - | - | -
Fatty acids pool | 0.003 laurate + 0.002 myristate + 0.19 palmitate + 0.042 stearate + 0.515 oleate + 0.199 linoleate <=> 0.951 fatty acid | mitochondria | - | - | -
Fatty acids pool | 0.19 palmitate + 0.042 stearate + 0.003 laurate + 0.002 myristate + 0.515 oleate + 0.199 linoleate <=> 0.951 fatty acid | mitochondrial membrane | - | - | -
Boundary reactions, cytoplasm, leaves the system: biomass.